Thiamine metabolism in Lactobacillus ultunensis DSM 16047
Subsystem of MegaModel for ASV01569 from 3 GCFs (ModelSEED/ProjectNotebooks), a genome-scale metabolic model of Lactobacillus ultunensis DSM 16047. It holds 3 reactions and 3 genes.
The model file names no subsystems; reactions are grouped by the subsystem or pathway that their identifiers have in BiGG, VMH, KEGG or MetaCyc, so a group may be only a fragment of its pathway.

1. Thiamin Pyrophosphokinase (Ec 2.7.6.2) (TMDPK)
   Thiamin + ATP -> Thiamine diphosphate + AMP + H+  (cytosol)
   Genes: 525365.3.peg.102
   KEGG R00619; MetaNetX MNXR104886

2. 4-amino-5-hydroxymethyl-2-methylpyrimidine synthetase (AHMMPS)
   5-amino-1-(5-phospho-D-ribosyl)imidazole + H2O -> glycolaldehyde + 4-Amino-5-hydroxymethyl-2-methylpyrimidine + 0.5 O2 + phosphate  (cytosol)
   MetaNetX MNXR80464

3. thiaminase (TMN), EC 3.5.99.2
   H2O + Thiamin -> 4-Methyl-5-(2-hydroxyethyl)-thiazole + 4-Amino-5-hydroxymethyl-2-methylpyrimidine + H+  (cytosol)
   Genes: WP_013642586.1 or LAC30SC_RS10205
   MetaNetX MNXR5106